One subsystem of agita_genomic (mishakula-group/Dechloromonas_agitata_GSM), a genome-scale metabolic model of an organism or community that the file does not name: 3 reactions and 6 genes.

1. dTTP:alpha-D-glucose-1-phosphate thymidylyltransferase, EC 2.7.7.24
   Glucose-1-phosphate-c0 + TTP-c0 ⇌ PPi-c0 + dTDPglucose-c0  (cytosol)
   Genes: NZ_KI912532_1_2397750_2398619 or NZ_KI912532_1_3324316_3323453

2. dTDPglucose 4,6-hydro-lyase, EC 4.2.1.46
   dTDPglucose-c0 → H2O-c0 + dTDP-4-oxo-6-deoxy-D-glucose-c0  (cytosol)
   Genes: NZ_KI912532_1_2396689_2397729 or NZ_KI912532_1_3326284_3325256

3. dTDP-4-dehydro-6-deoxy-D-glucose 3,5-epimerase, EC 5.1.3.13
   dTDP-4-oxo-6-deoxy-D-glucose-c0 ⇌ dTDP-4-oxo-L-rhamnose-c0  (cytosol)
   Genes: NZ_KI912532_1_2398634_2399167 or NZ_KI912532_1_3323441_3322881

Genes: NZ_KI912532_1_2397750_2398619, NZ_KI912532_1_3324316_3323453, NZ_KI912532_1_2396689_2397729, NZ_KI912532_1_3326284_3325256, NZ_KI912532_1_2398634_2399167, NZ_KI912532_1_3323441_3322881

Subsystem: dTDP-L-daunosamine biosynthesis